Fructose and Mannose metabolism in an organism or community that the file does not name
Subsystem of HepG2 (SysBioChalmers/EnzymeConstrained_humanModels), a genome-scale metabolic model of an organism or community that the file does not name. It holds 4 reactions and 12 genes.

- ATP + glyceraldehyde => ADP + GAP in the cytosol. HMR_0454 (EC 2.7.1.28), no gene assigned.
- ATP + mannose => ADP + mannose-6-phosphate in the cytosol. HMR_4490 (EC 2.7.1.1), encoded by HKDC1 or HK1 or HK2 or HK3.
- fructose-2,6-bisphosphate + H2O => fructose-6-phosphate + Pi in the cytosol. HMR_4706 (EC 3.1.3.46, 3.1.3.11), encoded by BP1 or TIGAR or DLX4 or PFKFB4 or PFKFB2 or PFKFB1 or PFKFB3.
- GDP-4-dehydro-6-deoxy-D-mannose + H+ + NADPH => GDP-L-fucose + NADP+ in the cytosol. HMR_8768 (EC 1.1.1.271), encoded by TSTA3.

Genes: HKDC1, HK1, HK2, HK3, BP1, TIGAR, DLX4, PFKFB4, PFKFB2, PFKFB1, PFKFB3, TSTA3